Riboflavin metabolism - Salmonella enterica subsp. enterica serovar Gallinarum/pullorum RKS5078
KEGG pathway sel00740
Organism: Salmonella enterica subsp. enterica serovar Gallinarum/pullorum RKS5078 (Prokaryotes > Bacteria > Enterobacteria > Salmonella)
The steps and any description are KEGG's general ones. This genome's genes are matched to them by orthology.
Class: Metabolism > Metabolism of cofactors and vitamins

Riboflavin biosynthesis, plants and bacteria, GTP => riboflavin/FMN/FAD (module M00125, complete in this genome):
(1) GTP => 2,5-Diamino-6-(5-phospho-D-ribosylamino)pyrimidin-4(3H)-one. GTP + 4 H2O <=> Formate + 2,5-Diamino-6-(5-phospho-D-ribosylamino)pyrimidin-4(3H)-one + 2 Orthophosphate (R00425, EC 3.5.4.25). Catalysed by GTP cyclohydrolase II: ribA (SPUL_1522).
(2) 2,5-Diamino-6-(5-phospho-D-ribosylamino)pyrimidin-4(3H)-one => 5-Amino-6-(5'-phosphoribosylamino)uracil. 2,5-Diamino-6-(5-phospho-D-ribosylamino)pyrimidin-4(3H)-one + H2O <=> 5-Amino-6-(5'-phosphoribosylamino)uracil + Ammonia (R03459, EC 3.5.4.26). Catalysed by diaminohydroxyphosphoribosylaminopyrimidine deaminase / 5-amino-6-(5-phosphoribosylamino)uracil reductase: ribD (SPUL_2551).
(3) 5-Amino-6-(5'-phosphoribosylamino)uracil => 5-Amino-6-(5'-phospho-D-ribitylamino)uracil. 5-Amino-6-(5'-phospho-D-ribitylamino)uracil + NADP+ <=> 5-Amino-6-(5'-phosphoribosylamino)uracil + NADPH + H+ (R03458, EC 1.1.1.193). Catalysed by diaminohydroxyphosphoribosylaminopyrimidine deaminase / 5-amino-6-(5-phosphoribosylamino)uracil reductase: ribD.
(4) 5-Amino-6-(5'-phospho-D-ribitylamino)uracil => 5-Amino-6-(1-D-ribitylamino)uracil. 5-Amino-6-(5'-phospho-D-ribitylamino)uracil + H2O <=> 5-Amino-6-(1-D-ribitylamino)uracil + Orthophosphate (R07280, EC 3.1.3.104). Catalysed by FMN hydrolase / 5-amino-6-(5-phospho-D-ribitylamino)uracil phosphatase: SPUL_2101; FMN hydrolase / 5-amino-6-(5-phospho-D-ribitylamino)uracil phosphatase: SPUL_3482.
(5) New starting compound: D-Ribulose 5-phosphate => L-3,4-Dihydroxybutan-2-one 4-phosphate. D-Ribulose 5-phosphate <=> L-3,4-Dihydroxybutan-2-one 4-phosphate + Formate (R07281, EC 4.1.99.12). Catalysed by 3,4-dihydroxy 2-butanone 4-phosphate synthase: ribB (SPUL_3206).
(6) 5-Amino-6-(1-D-ribitylamino)uracil + L-3,4-Dihydroxybutan-2-one 4-phosphate => 6,7-Dimethyl-8-(D-ribityl)lumazine. 5-Amino-6-(1-D-ribitylamino)uracil + L-3,4-Dihydroxybutan-2-one 4-phosphate <=> 6,7-Dimethyl-8-(D-ribityl)lumazine + 2 H2O + Orthophosphate (R04457, EC 2.5.1.78). Catalysed by 6,7-dimethyl-8-ribityllumazine synthase: ribH (SPUL_2550).
(7) 6,7-Dimethyl-8-(D-ribityl)lumazine => Riboflavin. 2 6,7-Dimethyl-8-(D-ribityl)lumazine <=> Riboflavin + 5-Amino-6-(1-D-ribitylamino)uracil (R00066, EC 2.5.1.9). Catalysed by riboflavin synthase: ribE (SPUL_1240).
(8) Riboflavin => FMN. ATP + Riboflavin <=> ADP + FMN (R00549, EC 2.7.1.26). Catalysed by riboflavin kinase / FMN adenylyltransferase: ribF (SPUL_0048).
(9) FMN => FAD. ATP + FMN <=> Diphosphate + FAD (R00161, EC 2.7.7.2). Catalysed by riboflavin kinase / FMN adenylyltransferase: ribF.

Further reactions:
FMN => Riboflavin. FMN + H2O <=> Riboflavin + Orthophosphate (R00548, EC 3.1.3.102, 3.1.3.2). Catalysed by acid phosphatase (class B): aphA (SPUL_4240); acid phosphatase (class A): phoN (SPUL_4311); FMN hydrolase / 5-amino-6-(5-phospho-D-ribitylamino)uracil phosphatase: SPUL_2101; FMN hydrolase / 5-amino-6-(5-phospho-D-ribitylamino)uracil phosphatase: SPUL_3482.
Riboflavin => Reduced riboflavin. Reduced riboflavin + NADP+ <=> Riboflavin + NADPH + H+ (R05707, EC 1.5.1.41). Catalysed by NAD(P)H-flavin reductase: ubiB (SPUL_3452).
FMN => Reduced FMN. Reduced FMN + NAD+ <=> FMN + NADH + H+ (R05705, EC 1.5.1.36, 1.5.1.41). Catalysed by flavin reductase (NADH): hpaC (SPUL_1959); NAD(P)H-flavin reductase: ubiB.
Dimethylallyl phosphate + Reduced FMN => Prenylated FMNH2. Dimethylallyl phosphate + Reduced FMN <=> Prenylated FMNH2 + Orthophosphate (R11225, EC 2.5.1.129). Catalysed by flavin prenyltransferase: ubiX (SPUL_0529), SPUL_2919.
Riboflavin => Reduced riboflavin. Reduced riboflavin + NAD+ <=> Riboflavin + NADH + H+ (R09750, EC 1.5.1.36, 1.5.1.41). Catalysed by flavin reductase (NADH): hpaC; NAD(P)H-flavin reductase: ubiB.
FAD => FADH2. FADH2 + NAD+ <=> FAD + NADH + H+ (R09748, EC 1.5.1.36). Catalysed by flavin reductase (NADH): hpaC.
Dimethylallyl diphosphate => Dimethylallyl phosphate. Dimethylallyl diphosphate + H2O <=> Dimethylallyl phosphate + Orthophosphate (R12896, EC 3.6.1.-). Catalysed by ADP-ribose diphosphatase: SPUL_3196; phosphatase NudJ: ymfB (SPUL_1039).
Prenol => Dimethylallyl phosphate. Prenol + ATP <=> Dimethylallyl phosphate + ADP (R12897, EC 2.7.1.-). Catalysed by hydroxyethylthiazole kinase: thiM (SPUL_0745).

Modules complete in this genome:
Riboflavin biosynthesis, plants and bacteria, GTP => riboflavin/FMN/FAD (M00125)
